One subsystem of AGORA2 Escherichia coli FDA505, a genome-scale metabolic model of Escherichia coli FDA505, version 2.01: 15 reactions and 21 genes.

1. 2-dehydro-3-deoxy-6-phosphogalactonate aldolase, EC 4.1.2.21
   2-Dehydro-3-deoxy-D-galactonate 6-phosphate ⇌ Glyceraldehyde 3-phosphate + Pyruvate  (cytosol)
   Genes: ECFDA505_RS07015
   MetaNetX MNXR55208

2. Tagatose-bisphosphate aldolase, EC 4.1.2.40
   D-Tagatose 1,6-biphosphate ⇌ Dihydroxyacetone phosphate + Glyceraldehyde 3-phosphate  (cytosol)
   Genes: ECFDA505_RS06640
   MetaNetX MNXR51075

3. galactose-6-phosphate isomerase, EC 5.3.1.26
   6-Phospho-D-galactose ⇌ D-Tagatose 6-phosphate  (cytosol)
   Genes: ECFDA505_RS24245 or WP_000151715.1
   MetaNetX MNXR55526

4. Galactitol-1-phosphate dehydrogenase, EC 1.1.1.251
   Galactitol 1-phosphate + NAD+ ⇌ H+ + NADH + D-Tagatose 6-phosphate  (cytosol)
   Genes: (WP_000844219.1 or ECFDA505_RS11910) or (WP_000844219.1 or ECFDA505_RS11910)
   MetaNetX MNXR2713

5. galactitol-1-phosphate:NAD+ oxidoreductase
   Galactitol 1-phosphate + NAD+ ⇌ L-Tagatose 6-phosphate + NADH  (cytosol)
   Genes: WP_000844219.1 or ECFDA505_RS11910

6. 3-Ketolactose galactohydrolase
   3-Ketolactose + H2O ⇌ 3-Keto-beta-D-galactose + beta D-glucose  (cytosol)
   Genes: WP_000177948.1 or ECFDA505_RS22735

7. b-galactosidase, EC 3.2.1.23
   H2O + Lactose → D-Galactose + D-glucose  (cytosol)
   Genes: (ECFDA505_RS22735 or WP_000177948.1) or (WP_000177948.1 or ECFDA505_RS22735)
   MetaNetX MNXR93705

8. D-Galactose:NAD+ 1-oxidoreductase
   D-Galactose + H+ + NADH ⇌ galactitol + NAD+  (cytosol)
   Genes: WP_001186359.1

9. D-Galactose:NADP+ 1-Oxidoreductase, EC 1.1.1.21
   D-Galactose + H+ + NADPH ⇌ galactitol + NADP+  (cytosol)
   Genes: WP_001186359.1
   Rhea 37970; KEGG R01095; MetaNetX MNXR100003

10. Galactokinase, EC 2.7.1.6
   ATP + D-Galactose → ADP + D-galactopyranose 1-phosphate + H+  (cytosol)
   Genes: ECFDA505_RS20780 or WP_000053415.1
   MetaNetX MNXR32659

11. Galactose-1-Phosphate Uridylyltransferase, EC 2.7.7.10, 2.7.7.64
   D-galactopyranose 1-phosphate + H+ + UTP ⇌ Diphosphate + UDP-D-galactose(2-)  (cytosol)
   Genes: ECFDA505_RS20775 or WP_000191541.1
   Rhea 14212; KEGG R00502; MetaNetX MNXR100014

12. UDPglucose 4-Epimerase, EC 5.1.3.2
   UDPglucose ⇌ UDP-D-galactose(2-)  (cytosol)
   Genes: WP_001265443.1 or ECFDA505_RS12125 or ECFDA505_RS20770
   KEGG R00291; MetaNetX MNXR105057

13. UDPglucose-Hexose-1-Phosphate Uridylyltransferase, EC 2.7.7.12
   D-galactopyranose 1-phosphate + UDPglucose ⇌ D-Glucose 1-phosphate + UDP-D-galactose(2-)  (cytosol)
   KEGG R00955; MetaNetX MNXR105090

14. UTP-Glucose-1-Phosphate Uridylyltransferase, EC 2.7.7.9
   D-Glucose 1-phosphate + H+ + UTP ⇌ Diphosphate + UDPglucose  (cytosol)
   Genes: WP_000183060.1 or WP_000718995.1 or ECFDA505_RS12130 or ECFDA505_RS16755
   MetaNetX MNXR69105

15. 1,4-Lactone hydroxyacylhydrolase
   1,4-Lactone + H2O ⇌ 4-Hydroxyacid + H+  (cytosol)
   Genes: WP_000635546.1

Subsystem: Galactose metabolism